# Microbial metabolism in diverse environments - Bermanella marisrubri (part 2 of 2)
KEGG pathway bmar01120
Organism: Bermanella marisrubri (Prokaryotes > Bacteria > other Gammaproteobacteria > Bermanella)
Genes are placed on KEGG's reference pathway by orthology. The organism may not use every step.
Only part of this genome's gene assignments is listed here.

[Further reactions]
* 2-Oxoglutarate <=> Succinyl-CoA. 2-Oxoglutarate + CoA + NAD+ <=> Succinyl-CoA + CO2 + NADH + H+ (R08549, EC 1.2.1.105). Catalysed by 2-oxoglutarate dehydrogenase E1 component: HF888_09190; dihydrolipoyl dehydrogenase: lpdA; 2-oxoglutarate dehydrogenase E2 component (dihydrolipoamide succinyltransferase): odhB (HF888_09185).
* L-Glutamate <=> L-Glutamyl-tRNA(Glu). tRNA(Glu) + L-Glutamate + ATP <=> L-Glutamyl-tRNA(Glu) + Diphosphate + AMP (R05578, EC 6.1.1.17). Catalysed by glutamyl-tRNA synthetase: HF888_08420.
* L-Glutamyl-tRNA(Glu) <=> (S)-4-Amino-5-oxopentanoate. L-Glutamyl-tRNA(Glu) + NADPH + H+ <=> (S)-4-Amino-5-oxopentanoate + tRNA(Glu) + NADP+ (R04109, EC 1.2.1.70). Catalysed by glutamyl-tRNA reductase: HF888_02535.
* (S)-4-Amino-5-oxopentanoate <=> 5-Aminolevulinate. 5-Aminolevulinate <=> (S)-4-Amino-5-oxopentanoate (R02272, EC 5.4.3.8). Catalysed by glutamate-1-semialdehyde 2,1-aminomutase: hemL (HF888_02015).
* 5-Aminolevulinate <=> Porphobilinogen. 2 5-Aminolevulinate <=> Porphobilinogen + 2 H2O (R00036, EC 4.2.1.24). Catalysed by porphobilinogen synthase: hemB (HF888_15920).
* Porphobilinogen <=> Hydroxymethylbilane. 4 Porphobilinogen + H2O <=> Hydroxymethylbilane + 4 Ammonia (R00084, EC 2.5.1.61). Catalysed by hydroxymethylbilane synthase: hemC (HF888_15865).
* Hydroxymethylbilane <=> Uroporphyrinogen III. Hydroxymethylbilane <=> Uroporphyrinogen III + H2O (R03165, EC 4.2.1.75). Catalysed by uroporphyrinogen-III synthase: HF888_15870.
* Uroporphyrinogen III <=> Precorrin 2. 2 S-Adenosyl-L-methionine + Uroporphyrinogen III <=> 2 S-Adenosyl-L-homocysteine + Precorrin 2 (R03194, EC 2.1.1.107). Catalysed by uroporphyrin-III C-methyltransferase / precorrin-2 dehydrogenase / sirohydrochlorin ferrochelatase: cobA (HF888_07920); uroporphyrin-III C-methyltransferase: HF888_15875.
* Precorrin 2 <=> Sirohydrochlorin. Precorrin 2 + NAD+ <=> Sirohydrochlorin + NADH + H+ (R03947, EC 1.3.1.76). Catalysed by uroporphyrin-III C-methyltransferase / precorrin-2 dehydrogenase / sirohydrochlorin ferrochelatase: cobA.
* Isocitrate <=> Glyoxylate. Isocitrate <=> Succinate + Glyoxylate (R00479, EC 4.1.3.1). Catalysed by isocitrate/methylisocitrate lyase: HF888_08490.
* 3-Phospho-D-glycerate <=> 3-Phosphonooxypyruvate. 3-Phospho-D-glycerate + NAD+ <=> 3-Phosphonooxypyruvate + NADH + H+ (R01513, EC 1.1.1.95). Catalysed by D-3-phosphoglycerate dehydrogenase / 2-oxoglutarate reductase: serA (HF888_14270).
* D-Ribose 5-phosphate <=> 5-Phospho-alpha-D-ribose 1-diphosphate. ATP + D-Ribose 5-phosphate <=> AMP + 5-Phospho-alpha-D-ribose 1-diphosphate (R01049, EC 2.7.6.1). Catalysed by ribose-phosphate pyrophosphokinase: HF888_02510.
* Glutaconyl-1-CoA <=> Crotonoyl-CoA. Glutaconyl-1-CoA <=> Crotonoyl-CoA + CO2 (R03028, EC 1.3.8.6, 7.2.4.5). Catalysed by carboxybiotin decarboxylase: HF888_12565.
* D-Lysine <=> 6-Amino-2-oxohexanoate. D-Lysine + 2-Oxo acid <=> 6-Amino-2-oxohexanoate + D-Amino acid (R02851, EC 2.6.1.21). Catalysed by D-alanine transaminase: HF888_15180.
* L-Serine <=> O-Acetyl-L-serine. L-Serine + Acetyl-CoA <=> O-Acetyl-L-serine + CoA (R00586, EC 2.3.1.30). Catalysed by serine O-acetyltransferase: cysE (HF888_13170).
* L-Serine <=> 5,10-Methylenetetrahydromethanopterin. L-Serine + 5,6,7,8-Tetrahydromethanopterin <=> 5,10-Methylenetetrahydromethanopterin + Glycine + H2O (R09099, EC 2.1.2.1). Catalysed by glycine hydroxymethyltransferase: HF888_15220.
* 2-Phospho-D-glycerate <=> 3-Phospho-D-glycerate (R01518, EC 5.4.2.12). Catalysed by 2,3-bisphosphoglycerate-independent phosphoglycerate mutase: HF888_01295.
* alpha-D-Glucose 6-phosphate <=> beta-D-Fructose 6-phosphate (R02740, EC 5.3.1.9). Catalysed by glucose-6-phosphate isomerase: pgi.
* 4-Hydroxybenzoate <=> Phenol. 4-Hydroxybenzoate <=> Phenol + CO2 (R01238, EC 4.1.1.61). Catalysed by flavin prenyltransferase: HF888_03010.
* S-(Hydroxymethyl)glutathione <=> S-Formylglutathione. S-(Hydroxymethyl)glutathione + NAD+ <=> S-Formylglutathione + NADH + H+ (R06983, EC 1.1.1.284). Catalysed by S-(hydroxymethyl)glutathione dehydrogenase / alcohol dehydrogenase: HF888_04240.
* S-Formylglutathione <=> Formate. S-Formylglutathione + H2O <=> Formate + Glutathione (R00527, EC 3.1.2.12). Catalysed by S-formylglutathione hydrolase: fghA (HF888_04245).
* L-Aspartate 4-semialdehyde <=> (2S,4S)-4-Hydroxy-2,3,4,5-tetrahydrodipicolinate. L-Aspartate 4-semialdehyde + Pyruvate <=> (2S,4S)-4-Hydroxy-2,3,4,5-tetrahydrodipicolinate + H2O (R10147, EC 4.3.3.7). Catalysed by 4-hydroxy-tetrahydrodipicolinate synthase: HF888_05955.
* 3-Hydroxypimeloyl-CoA <=> 3-Oxopimeloyl-CoA. 3-Hydroxypimeloyl-CoA + NAD+ <=> 3-Oxopimeloyl-CoA + NADH + H+ (R05305, EC 1.1.1.35). Catalysed by 3-hydroxyacyl-CoA dehydrogenase / enoyl-CoA hydratase / 3-hydroxybutyryl-CoA epimerase: HF888_02765; 3-hydroxyacyl-CoA dehydrogenase / enoyl-CoA hydratase / 3-hydroxybutyryl-CoA epimerase / enoyl-CoA isomerase: fadB.
* 3-Oxopimeloyl-CoA <=> Glutaryl-CoA. 3-Oxopimeloyl-CoA + CoA <=> Glutaryl-CoA + Acetyl-CoA (R05586, EC 2.3.1.16). Catalysed by acetyl-CoA acyltransferase: fadA.
* Xanthine <=> Urate. Xanthine + NAD+ + H2O <=> Urate + NADH + H+ (R02103, EC 1.17.1.4). Catalysed by xanthine dehydrogenase small subunit: xdhA (HF888_05355); xanthine dehydrogenase large subunit: xdhB (HF888_05360).
* 5-Hydroxyisourate <=> 5-Hydroxy-2-oxo-4-ureido-2,5-dihydro-1H-imidazole-5-carboxylate. 5-Hydroxyisourate + H2O <=> 5-Hydroxy-2-oxo-4-ureido-2,5-dihydro-1H-imidazole-5-carboxylate (R06601, EC 3.5.2.17). Catalysed by 5-hydroxyisourate hydrolase: uraH (HF888_05380).
* 5-Hydroxy-2-oxo-4-ureido-2,5-dihydro-1H-imidazole-5-carboxylate <=> (S)-Allantoin. 5-Hydroxy-2-oxo-4-ureido-2,5-dihydro-1H-imidazole-5-carboxylate <=> (S)-Allantoin + CO2 (R06604, EC 4.1.1.97). Catalysed by 2-oxo-4-hydroxy-4-carboxy-5-ureidoimidazoline decarboxylase: uraD (HF888_05375).
* (S)-Allantoin <=> Allantoate. (S)-Allantoin + H2O <=> Allantoate (R02425, EC 3.5.2.5). Catalysed by allantoinase: puuE (HF888_11130).
* Allantoate <=> (S)-Ureidoglycolate + Urea. Allantoate + H2O <=> (S)-Ureidoglycolate + Urea (R02422, EC 3.5.3.4). Catalysed by allantoicase: alc (HF888_05370).
* Urea <=> HCO3- + Ammonia. Urea + 2 H2O <=> HCO3- + 2 Ammonia (R13420, EC 3.5.1.5). Catalysed by urease subunit alpha: ureC (HF888_16130); urease subunit beta: HF888_16135; urease subunit gamma: ureA (HF888_16140).
* Ammonia <=> L-Glutamine. ATP + L-Glutamate + Ammonia <=> ADP + Orthophosphate + L-Glutamine (R00253, EC 6.3.1.2). Catalysed by glutamine synthetase: HF888_10730, HF888_10740, glnA (HF888_15330).
* 3'-Phosphoadenylyl sulfate <=> Adenylyl sulfate. 3'-Phosphoadenylyl sulfate + H2O <=> Adenylyl sulfate + Orthophosphate (R00508, EC 3.1.3.7). Catalysed by 3'(2'), 5'-bisphosphate nucleotidase: cysQ (HF888_01380).
* Thiosulfate <=> Sulfite. Thiosulfate + Cyanide ion <=> Sulfite + Thiocyanate (R01931, EC 2.8.1.1). Catalysed by thiosulfate/3-mercaptopyruvate sulfurtransferase: HF888_14715; thiosulfate sulfurtransferase: glpE (HF888_02280); thiosulfate sulfurtransferase: HF888_11375.
* D-Glucose 1-phosphate <=> UDP-glucose. UTP + D-Glucose 1-phosphate <=> Diphosphate + UDP-glucose (R00289, EC 2.7.7.9). Catalysed by UTP--glucose-1-phosphate uridylyltransferase: galU (HF888_05610), galU (HF888_06545).
* UDP-glucose <=> UDP-glucuronate. UDP-glucose + H2O + 2 NAD+ <=> UDP-glucuronate + 2 NADH + 2 H+ (R00286, EC 1.1.1.22). Catalysed by UDPglucose 6-dehydrogenase: HF888_03385.
* O-Phospho-L-serine <=> L-Serine. O-Phospho-L-serine + H2O <=> L-Serine + Orthophosphate (R00582, EC 3.1.3.3). Catalysed by phosphoserine phosphatase: serB (HF888_01560); phosphoserine / homoserine phosphotransferase: thrH (HF888_08260).
* Ethanol <=> Acetaldehyde. Ethanol + NADP+ <=> Acetaldehyde + NADPH + H+ (R00746, EC 1.1.1.2). Catalysed by alcohol/geraniol dehydrogenase (NADP+): HF888_13815.
* Ethanol <=> Acetaldehyde. Ethanol + NAD+ <=> Acetaldehyde + NADH + H+ (R00754, EC 1.1.1.1). Catalysed by S-(hydroxymethyl)glutathione dehydrogenase / alcohol dehydrogenase: HF888_04240; acetaldehyde dehydrogenase / alcohol dehydrogenase: HF888_11000.
* D-Fructose 1-phosphate <=> Glycerone phosphate. D-Fructose 1-phosphate <=> Glycerone phosphate + D-Glyceraldehyde (R02568, EC 4.1.2.13). Catalysed by fructose-bisphosphate aldolase, class II: HF888_15810.
* D-Glucose 1-phosphate <=> alpha-D-Glucose 6-phosphate (R00959, EC 5.4.2.2). Catalysed by phosphomannomutase / phosphoglucomutase: HF888_01195.
* Butanal <=> Butanoyl-CoA. Butanal + CoA + NAD+ <=> Butanoyl-CoA + NADH + H+ (R01172, EC 1.2.1.10). Catalysed by acetaldehyde dehydrogenase / alcohol dehydrogenase: HF888_11000.
* Butanoyl-CoA <=> Crotonoyl-CoA. Butanoyl-CoA + NAD+ <=> Crotonoyl-CoA + NADH + H+ (R01171, EC 1.3.1.44). Catalysed by enoyl-[acyl-carrier protein] reductase / trans-2-enoyl-CoA reductase (NAD+): fabV (HF888_09690).
* Benzoyl phosphate <=> Benzoate. Benzoyl phosphate + H2O <=> Benzoate + Orthophosphate (R01421, EC 3.6.1.7). Catalysed by acylphosphatase: HF888_11140.
* Pyridoxamine <=> Pyridoxal. Pyridoxamine + H2O + Oxygen <=> Pyridoxal + Ammonia + Hydrogen peroxide (R01710, EC 1.4.3.5). Catalysed by pyridoxamine 5'-phosphate oxidase: HF888_00960, pdxH (HF888_05490).
* Pyridoxine <=> Pyridoxal. Pyridoxine + Oxygen <=> Pyridoxal + Hydrogen peroxide (R01711, EC 1.4.3.5). Catalysed by pyridoxamine 5'-phosphate oxidase: HF888_00960, pdxH.
* L-Homoserine <=> O-Phospho-L-homoserine. ATP + L-Homoserine <=> ADP + O-Phospho-L-homoserine (R01771, EC 2.7.1.39). Catalysed by phosphoserine / homoserine phosphotransferase: thrH; homoserine kinase type II: HF888_00100.
* O-Phospho-L-homoserine <=> L-Threonine. O-Phospho-L-homoserine + H2O <=> L-Threonine + Orthophosphate (R01466, EC 4.2.3.1). Catalysed by threonine synthase: HF888_02905.
* L-Homoserine <=> L-Aspartate 4-semialdehyde. L-Homoserine + NAD+ <=> L-Aspartate 4-semialdehyde + NADH + H+ (R01773, EC 1.1.1.3). Catalysed by homoserine dehydrogenase: HF888_02900.
* L-Homoserine <=> L-Aspartate 4-semialdehyde. L-Homoserine + NADP+ <=> L-Aspartate 4-semialdehyde + NADPH + H+ (R01775, EC 1.1.1.3). Catalysed by homoserine dehydrogenase: HF888_02900.
* L-Homoserine <=> O-Succinyl-L-homoserine. Succinyl-CoA + L-Homoserine <=> CoA + O-Succinyl-L-homoserine (R01777, EC 2.3.1.46). Catalysed by homoserine O-acetyltransferase/O-succinyltransferase: HF888_00730.
* N-Succinyl-LL-2,6-diaminoheptanedioate <=> LL-2,6-Diaminoheptanedioate. N-Succinyl-LL-2,6-diaminoheptanedioate + H2O <=> Succinate + LL-2,6-Diaminoheptanedioate (R02734, EC 3.5.1.18). Catalysed by succinyl-diaminopimelate desuccinylase: dapE (HF888_05020).
* LL-2,6-Diaminoheptanedioate <=> meso-2,6-Diaminoheptanedioate (R02735, EC 5.1.1.7). Catalysed by diaminopimelate epimerase: dapF (HF888_00655).
* meso-2,6-Diaminoheptanedioate <=> L-Lysine. meso-2,6-Diaminoheptanedioate <=> L-Lysine + CO2 (R00451, EC 4.1.1.20). Catalysed by diaminopimelate decarboxylase: lysA (HF888_00650).
* 2-Carboxy-2,5-dihydro-5-oxofuran-2-acetate <=> 2-Oxo-2,3-dihydrofuran-5-acetate. 2-Carboxy-2,5-dihydro-5-oxofuran-2-acetate <=> 2-Oxo-2,3-dihydrofuran-5-acetate + CO2 (R03470, EC 4.1.1.44). Catalysed by 4-carboxymuconolactone decarboxylase: HF888_14600.
* Geraniol <=> Geranial. Geraniol + NADP+ <=> Geranial + NADPH + H+ (R03581, EC 1.1.1.183). Catalysed by alcohol/geraniol dehydrogenase (NADP+): HF888_13815.
* Geranoyl-CoA <=> 3-(4-Methylpent-3-en-1-yl)pent-2-enedioyl-CoA. ATP + Geranoyl-CoA + HCO3- <=> ADP + Orthophosphate + 3-(4-Methylpent-3-en-1-yl)pent-2-enedioyl-CoA (R03494, EC 6.4.1.5). Catalysed by geranyl-CoA carboxylase alpha subunit: HF888_06880; geranyl-CoA carboxylase beta subunit: HF888_06865.
* 3-(4-Methylpent-3-en-1-yl)pent-2-enedioyl-CoA <=> 3-Hydroxy-3-(4-methylpent-3-en-1-yl)glutaryl-CoA. 3-Hydroxy-3-(4-methylpent-3-en-1-yl)glutaryl-CoA <=> 3-(4-Methylpent-3-en-1-yl)pent-2-enedioyl-CoA + H2O (R03493, EC 4.2.1.57). Catalysed by isohexenylglutaconyl-CoA hydratase: HF888_06875.
* 3-Hydroxy-3-(4-methylpent-3-en-1-yl)glutaryl-CoA <=> 7-Methyl-3-oxo-6-octenoyl-CoA. 3-Hydroxy-3-(4-methylpent-3-en-1-yl)glutaryl-CoA <=> 7-Methyl-3-oxo-6-octenoyl-CoA + Acetate (R08090, EC 4.1.3.4). Catalysed by hydroxymethylglutaryl-CoA lyase: HF888_11110.
* 7-Methyl-3-oxo-6-octenoyl-CoA <=> 5-Methylhex-4-enoyl-CoA + Acetyl-CoA. 7-Methyl-3-oxo-6-octenoyl-CoA + CoA <=> 5-Methylhex-4-enoyl-CoA + Acetyl-CoA (R08091, EC 2.3.1.16). Catalysed by acetyl-CoA acyltransferase: fadA.
* (2E)-5-Methylhexa-2,4-dienoyl-CoA <=> 3-Hydroxy-5-methylhex-4-enoyl-CoA. (2E)-5-Methylhexa-2,4-dienoyl-CoA + H2O <=> 3-Hydroxy-5-methylhex-4-enoyl-CoA (R08093, EC 4.2.1.17). Catalysed by 3-hydroxyacyl-CoA dehydrogenase / enoyl-CoA hydratase / 3-hydroxybutyryl-CoA epimerase: HF888_02765; 3-hydroxyacyl-CoA dehydrogenase / enoyl-CoA hydratase / 3-hydroxybutyryl-CoA epimerase / enoyl-CoA isomerase: fadB.
* 3-Hydroxy-5-methylhex-4-enoyl-CoA <=> 5-Methyl-3-oxo-4-hexenoyl-CoA. 3-Hydroxy-5-methylhex-4-enoyl-CoA + NAD+ <=> 5-Methyl-3-oxo-4-hexenoyl-CoA + NADH + H+ (R08094, EC 1.1.1.35). Catalysed by 3-hydroxyacyl-CoA dehydrogenase / enoyl-CoA hydratase / 3-hydroxybutyryl-CoA epimerase: HF888_02765; 3-hydroxyacyl-CoA dehydrogenase / enoyl-CoA hydratase / 3-hydroxybutyryl-CoA epimerase / enoyl-CoA isomerase: fadB.
* 5-Methyl-3-oxo-4-hexenoyl-CoA <=> 3-Methylcrotonyl-CoA. 5-Methyl-3-oxo-4-hexenoyl-CoA + CoA <=> 3-Methylcrotonyl-CoA + Acetyl-CoA (R08095, EC 2.3.1.16). Catalysed by acetyl-CoA acyltransferase: fadA.
* O-Phospho-L-serine <=> 3-Phosphonooxypyruvate. O-Phospho-L-serine + 2-Oxoglutarate <=> 3-Phosphonooxypyruvate + L-Glutamate (R04173, EC 2.6.1.52). Catalysed by phosphoserine aminotransferase: serC (HF888_06480).
* 2,3,4,5-Tetrahydrodipicolinate <=> (2S,4S)-4-Hydroxy-2,3,4,5-tetrahydrodipicolinate. 2,3,4,5-Tetrahydrodipicolinate + NAD+ + H2O <=> (2S,4S)-4-Hydroxy-2,3,4,5-tetrahydrodipicolinate + NADH + H+ (R04198, EC 1.17.1.8). Catalysed by 4-hydroxy-tetrahydrodipicolinate reductase: dapB (HF888_13500).
* 2,3,4,5-Tetrahydrodipicolinate <=> (2S,4S)-4-Hydroxy-2,3,4,5-tetrahydrodipicolinate. 2,3,4,5-Tetrahydrodipicolinate + NADP+ + H2O <=> (2S,4S)-4-Hydroxy-2,3,4,5-tetrahydrodipicolinate + NADPH + H+ (R04199, EC 1.17.1.8). Catalysed by 4-hydroxy-tetrahydrodipicolinate reductase: dapB.
* 2,3,4,5-Tetrahydrodipicolinate <=> N-Succinyl-2-L-amino-6-oxoheptanedioate. Succinyl-CoA + 2,3,4,5-Tetrahydrodipicolinate + H2O <=> CoA + N-Succinyl-2-L-amino-6-oxoheptanedioate (R04365, EC 2.3.1.117). Catalysed by 2,3,4,5-tetrahydropyridine-2,6-dicarboxylate N-succinyltransferase: dapD (HF888_05055).
* N-Succinyl-LL-2,6-diaminoheptanedioate <=> N-Succinyl-2-L-amino-6-oxoheptanedioate. N-Succinyl-LL-2,6-diaminoheptanedioate + 2-Oxoglutarate <=> N-Succinyl-2-L-amino-6-oxoheptanedioate + L-Glutamate (R04475, EC 2.6.1.17). Catalysed by acetylornithine/N-succinyldiaminopimelate aminotransferase: HF888_06645, HF888_12755; N-succinyldiaminopimelate aminotransferase: HF888_05065.
* 1,2-Dichloroethane <=> 2-Chloroethanol. 1,2-Dichloroethane + H2O <=> 2-Chloroethanol + Hydrochloric acid (R05284, EC 3.8.1.5). Catalysed by haloalkane dehalogenase: HF888_16090.
* trans-1,3-Dichloropropene <=> trans-3-Chloro-2-propene-1-ol. trans-1,3-Dichloropropene + H2O <=> trans-3-Chloro-2-propene-1-ol + Hydrochloric acid (R05367, EC 3.8.1.5). Catalysed by haloalkane dehalogenase: HF888_16090.
* trans-3-Chloro-2-propene-1-ol <=> trans-3-Chloroallyl aldehyde. trans-3-Chloro-2-propene-1-ol + NAD+ <=> trans-3-Chloroallyl aldehyde + NADH + H+ (R05233, EC 1.1.1.1). Catalysed by S-(hydroxymethyl)glutathione dehydrogenase / alcohol dehydrogenase: HF888_04240; acetaldehyde dehydrogenase / alcohol dehydrogenase: HF888_11000.
* cis-1,3-Dichloropropene <=> cis-3-Chloro-2-propene-1-ol. cis-1,3-Dichloropropene + H2O <=> cis-3-Chloro-2-propene-1-ol + Hydrochloric acid (R05368, EC 3.8.1.5). Catalysed by haloalkane dehalogenase: HF888_16090.
* cis-3-Chloro-2-propene-1-ol <=> cis-3-Chloroallyl aldehyde. cis-3-Chloro-2-propene-1-ol + NAD+ <=> cis-3-Chloroallyl aldehyde + NADH + H+ (R05234, EC 1.1.1.1). Catalysed by S-(hydroxymethyl)glutathione dehydrogenase / alcohol dehydrogenase: HF888_04240; acetaldehyde dehydrogenase / alcohol dehydrogenase: HF888_11000.
* 1,3,4,6-Tetrachloro-1,4-cyclohexadiene <=> 2,4,5-Trichloro-2,5-cyclohexadiene-1-ol. 1,3,4,6-Tetrachloro-1,4-cyclohexadiene + H2O <=> 2,4,5-Trichloro-2,5-cyclohexadiene-1-ol + Hydrochloric acid (R05369, EC 3.8.1.5). Catalysed by haloalkane dehalogenase: HF888_16090.
* 2,4,5-Trichloro-2,5-cyclohexadiene-1-ol <=> 2,5-Dichloro-2,5-cyclohexadiene-1,4-diol. 2,4,5-Trichloro-2,5-cyclohexadiene-1-ol + H2O <=> 2,5-Dichloro-2,5-cyclohexadiene-1,4-diol + Hydrochloric acid (R05370, EC 3.8.1.5). Catalysed by haloalkane dehalogenase: HF888_16090.
* Benzoylacetyl-CoA <=> Benzoyl-CoA. Benzoylacetyl-CoA + CoA <=> Benzoyl-CoA + Acetyl-CoA (R05506, EC 2.3.1.16). Catalysed by acetyl-CoA acyltransferase: fadA.
* Urea-1-carboxylate <=> CO2. Urea-1-carboxylate + H2O <=> 2 CO2 + 2 Ammonia (R00005, EC 3.5.1.54). Catalysed by allophanate hydrolase: atzF (HF888_06895).
* 1-Hydroxymethylnaphthalene <=> 1-Naphthaldehyde. 1-Hydroxymethylnaphthalene + NAD+ <=> 1-Naphthaldehyde + NADH + H+ (R06917, EC 1.1.1.1). Catalysed by S-(hydroxymethyl)glutathione dehydrogenase / alcohol dehydrogenase: HF888_04240; acetaldehyde dehydrogenase / alcohol dehydrogenase: HF888_11000.
* (2-Naphthyl)methanol <=> 2-Naphthaldehyde. (2-Naphthyl)methanol + NAD+ <=> 2-Naphthaldehyde + NADH + H+ (R06927, EC 1.1.1.1). Catalysed by S-(hydroxymethyl)glutathione dehydrogenase / alcohol dehydrogenase: HF888_04240; acetaldehyde dehydrogenase / alcohol dehydrogenase: HF888_11000.
* beta-1,2,3,4,5,6-Hexachlorocyclohexane <=> beta-2,3,4,5,6-Pentachlorocyclohexanol. beta-1,2,3,4,5,6-Hexachlorocyclohexane + H2O <=> beta-2,3,4,5,6-Pentachlorocyclohexanol + Hydrochloric acid (R07669, EC 3.8.1.5). Catalysed by haloalkane dehalogenase: HF888_16090.
* beta-2,3,4,5,6-Pentachlorocyclohexanol <=> beta-2,3,5,6-Tetrachloro-1,4-cyclohexanediol. beta-2,3,4,5,6-Pentachlorocyclohexanol + H2O <=> beta-2,3,5,6-Tetrachloro-1,4-cyclohexanediol + Hydrochloric acid (R07670, EC 3.8.1.5). Catalysed by haloalkane dehalogenase: HF888_16090.
* Nerol <=> cis-Citral. Nerol + NADP+ <=> cis-Citral + NADPH + H+ (R08083, EC 1.1.1.183). Catalysed by alcohol/geraniol dehydrogenase (NADP+): HF888_13815.
* Links (R)-(+)-Citronellal and Citronellate. (R)-(+)-Citronellal + NAD+ + H2O <=> Citronellate + NADH + H+ (R08087, EC 1.2.1.-). Catalysed by citronellol/citronellal dehydrogenase: HF888_06860.
* Links (S)-(-)-Citronellal and Citronellate. (S)-(-)-Citronellal + NAD+ + H2O <=> Citronellate + NADH + H+ (R08096, EC 1.2.1.-). Catalysed by citronellol/citronellal dehydrogenase: HF888_06860.
* Links beta-Citronellol and (R)-(+)-Citronellal. beta-Citronellol + NAD+ <=> (R)-(+)-Citronellal + NADH + H+ (R10125, EC 1.1.1.-). Catalysed by citronellol/citronellal dehydrogenase: HF888_06860.
* Links (-)-Citronellol and (S)-(-)-Citronellal. (-)-Citronellol + NAD+ <=> (S)-(-)-Citronellal + NADH + H+ (R10126, EC 1.1.1.-). Catalysed by citronellol/citronellal dehydrogenase: HF888_06860.
* 3,24-Dioxocholest-4-en-26-oyl-CoA <=> 3-Oxochol-4-en-24-oyl-CoA. 3,24-Dioxocholest-4-en-26-oyl-CoA + CoA <=> 3-Oxochol-4-en-24-oyl-CoA + Propanoyl-CoA (R13467, EC 2.3.1.16). Catalysed by acetyl-CoA acyltransferase: fadA.
* 3,22-Dioxochol-4-en-24-oyl-CoA <=> 3-Oxopregnene-20-carboxyl-CoA. 3,22-Dioxochol-4-en-24-oyl-CoA + CoA <=> 3-Oxopregnene-20-carboxyl-CoA + Acetyl-CoA (R13471, EC 2.3.1.16). Catalysed by acetyl-CoA acyltransferase: fadA.
* 3-[(3aS,4S,5R,7aS)-5-Hydroxy-7a-methyl-1-oxooctahydro-1H-inden-4-yl]-3-oxopropanoyl-CoA <=> (3aS,4S,5R,7aS)-5-Hydroxy-7a-methyl-1-oxooctahydro-1H-indene-4-carboxyl-CoA + Acetyl-CoA. 3-[(3aS,4S,5R,7aS)-5-Hydroxy-7a-methyl-1-oxooctahydro-1H-inden-4-yl]-3-oxopropanoyl-CoA + CoA <=> (3aS,4S,5R,7aS)-5-Hydroxy-7a-methyl-1-oxooctahydro-1H-indene-4-carboxyl-CoA + Acetyl-CoA (R13479, EC 2.3.1.16). Catalysed by acetyl-CoA acyltransferase: fadA.
* 9-Carboxy-6-methyl-3,7-dioxononanoyl-CoA <=> 7-Carboxy-4-methyl-5-oxoheptanoyl-CoA. 9-Carboxy-6-methyl-3,7-dioxononanoyl-CoA + CoA <=> 7-Carboxy-4-methyl-5-oxoheptanoyl-CoA + Acetyl-CoA (R13483, EC 2.3.1.16). Catalysed by acetyl-CoA acyltransferase: fadA.
* Guanidine <=> Carboxyguanidine. ATP + Guanidine + HCO3- <=> ADP + Orthophosphate + Carboxyguanidine (R13626, EC 6.3.4.26). Catalysed by urea/guanidine carboxylase: uca (HF888_06900).
* Carboxyguanidine <=> Urea-1-carboxylate. Carboxyguanidine + H2O <=> Urea-1-carboxylate + Ammonia (R13628, EC 3.5.1.140). Catalysed by carboxyguanidine deiminase: HF888_06910; carboxyguanidine deiminase: HF888_06905.

[Other genes on the map]
* HF888_02730: CoA transferase [K01796; EC 5.1.99.4]

[Modules complete in this genome]
* Ectoine biosynthesis, aspartate => ectoine (M00033)
* Pentose phosphate pathway, non-oxidative phase, fructose-6P => ribose-5P (M00007)
* Entner-Doudoroff pathway, glucose-6P => glyceraldehyde-3P + pyruvate (M00008)
* Methylcitrate cycle (M00982)
